reduced_model_ZeLa_P6_Bio144 (LewisLabUCSD/iCHO3K): TETRAHYDROBIOPTERIN METABOLISM
Organism: an organism or community that the file does not name
14 reactions and 6 genes.

1. 6,7-dihydropteridine reductase, EC 1.5.1.34
   H+ + NADH + 6,7-dihydrobiopterin -> NAD+ + tetrahydrobiopterin  (cytosol)
   Genes: Qdpr

2. NADPH:6,7-dihydropteridine oxidoreductase Folate biosynthesis EC:1.5.1.34
   H+ + NADPH + 6,7-dihydrobiopterin <-> NADP+ + tetrahydrobiopterin  (cytosol)
   Genes: Qdpr

3. GTP cyclohydrolase I, EC 3.5.4.16
   h2o + gtp c10h12n5o14p3 -> H+ + formate + 2-amino-4-hydroxy-6-(erythro-1,2,3-trihydroxypropyl)dihydropteridine triphosphate  (cytosol)
   Genes: Gch1

4. 6-pyruvoyltetrahydropterin synthase, EC 4.2.3.12
   2-amino-4-hydroxy-6-(erythro-1,2,3-trihydroxypropyl)dihydropteridine triphosphate -> inorganic triphosphate + 6-pyruvoyl-5,6,7,8-tetrahydropterin  (cytosol)
   Genes: Pts

5. sepiapterin reductase, EC 1.1.1.153
   2 H+ + 2 NADPH + 6-pyruvoyl-5,6,7,8-tetrahydropterin -> 2 NADP+ + tetrahydrobiopterin  (cytosol)
   Genes: Spr

6. 6-Lactoyl-5,6,7,8-tetrahydropterin:NADP+ 2-oxidoreductase, EC 1.1.1.153, 1.1.1.220
   H+ + NADPH + 6-pyruvoyl-5,6,7,8-tetrahydropterin -> NADP+ + 6-lactoyl-5,6,7,8-tetrahydropterin  (cytosol)
   Genes: Spr

7. L-Tryptophan,tetrahydrobiopterin:oxygen oxidoreductase (5-hydroxylating) Tryptophan metabolism EC:1.14.16.4, EC 1.1.1.153
   H+ + NADPH + 6-lactoyl-5,6,7,8-tetrahydropterin -> NADP+ + tetrahydrobiopterin  (cytosol)
   Genes: Spr

8. 2-Amino-4-hydroxy-6-(erythro-1,2,3-trihydroxypropyl) dihydropteridine triphosphate 7,8-8,9-dihydrolase Folate biosynthesis EC:3.5.4.16
   4 H+ + h2o + 2-amino-4-hydroxy-6-(erythro-1,2,3-trihydroxypropyl)dihydropteridine triphosphate <-> 2,5-diamino-6-(5-triphosphoryl-3,4-trihydroxy-2-oxopentyl)- amino-4-oxopyrimidine  (cytosol)
   Genes: Gch1

9. 2,5-diaminopyrimidine nucleoside triphosphate mutase EC:3.5.4.16
   2,5-diaminopyrimidine nucleoside triphosphate <-> 2,5-diamino-6-(5-triphosphoryl-3,4-trihydroxy-2-oxopentyl)- amino-4-oxopyrimidine  (cytosol)
   Genes: Gch1

10. GTP cyclohydrolase I, nuclear, EC 3.5.4.16
   h2o + gtp c10h12n5o14p3 -> H+ + formate + 7,8-dihydroneopterin 3'-triphosphate(4-)  (nucleus)
   Genes: Gch1

11. 6-pyruvoyltetrahydropterin synthase, nuclear, EC 4.2.3.12
   7,8-dihydroneopterin 3'-triphosphate(4-) -> triphosphate(4-) + 6-pyruvoyl-5,6,7,8-tetrahydropterin  (nucleus)
   Genes: Pts

12. sepiapterin reductase, nuclear, EC 1.1.1.153
   2 H+ + 2 nadph(-4) + 6-pyruvoyl-5,6,7,8-tetrahydropterin -> 2 nadp(-3) + tetrahydrobiopterin  (nucleus)
   Genes: Spr

13. RE0830
   tetrahydrobiopterin-4a-carbinolamine <-> h2o + 7,8-dihydrobiopterin  (cytosol)
   Genes: Pcbd1 or Pcbd2

14. GTP 7,8-8,9-dihydrolase, EC 3.5.4.16
   4 H+ + h2o + gtp c10h12n5o14p3 -> formamidopyrimidine nucleoside triphosphate  (cytosol)
   Genes: Gch1